SRR22360836_bin.2 (ParkinsonLab/Chicken_microbiome): UDP-N-acetylmuramoyl-pentapeptide biosynthesis I (meso-diaminopimelate containing)
Organism: an organism or community that the file does not name
8 reactions and 6 genes.

1. Phosphoenolpyruvate:UDP-N-acetyl-D-glucosamine 1-carboxyvinyl-transferase, EC 2.5.1.7
   UDP-N-acetylglucosamine + Phosphoenolpyruvate -> Phosphate + UDP-N-acetylglucosamine enolpyruvate  (cytosol)
   Genes: k141_3305_4421_3171
   KEGG R00660; MetaNetX MNXR105032

2. UDP-N-acetylmuramate:NADP+ oxidoreductase, EC 1.3.1.98, 1.1.1.158
   H+ + NADH + UDP-N-acetylglucosamine enolpyruvate -> NAD + UDP-MurNAc  (cytosol)
   Genes: k141_36243_1557_2486
   MetaNetX MNXR108012

3. UDP-N-acetylmuramate:NADP+ oxidoreductase, EC 1.3.1.98, 1.1.1.158
   H+ + NADPH + UDP-N-acetylglucosamine enolpyruvate -> NADP + UDP-MurNAc  (cytosol)
   Genes: k141_36243_1557_2486
   MetaNetX MNXR105041

4. D-AlanineD-Alanine ligase (ADP-forming), EC 6.3.2.4
   ATP + 2 D-Alanine -> Phosphate + H+ + ADP + Ala-Ala  (cytosol)
   Genes: k141_53897_5082_4051
   KEGG R01150; MetaNetX MNXR95678

5. UDP-N-acetylmuramoyl-L-alanyl-D-glutamyl-L-lysine:alanyl-D-alanine ligase (ADP-forming), EC 6.3.2.10
   ATP + Ala-Ala + UDP-N-acetylmuramoyl-L-alanyl-D-glutamyl-L-lysine -> Phosphate + H+ + ADP + UDP-N-acetylmuramoyl-L-alanyl-D-glutamyl-L-lysyl-D-alanyl-D-alanine  (cytosol)
   Genes: k141_53897_6452_5172

6. UDP-N-acetylmuramoyl-L-alanyl-D-glutamyl-meso-2,6-diaminoheptanedioate:D-alanyl-D-alanine ligase(ADP-forming), EC 6.3.2.10
   ATP + Ala-Ala + UDP-N-acetylmuramoyl-L-alanyl-D-gamma-glutamyl-meso-2-6-diaminopimelate -> Phosphate + H+ + ADP + UDP-N-acetylmuramoyl-L-alanyl-D-glutamyl-6-carboxy-L-lysyl-D-alanyl- D-alanine  (cytosol)
   Genes: k141_53897_6452_5172
   KEGG R04617; MetaNetX MNXR109004

7. UDP-N-acetylmuramoyl-L-alanine:D-glutamate ligase(ADP-forming), EC 6.3.2.9
   ATP + D-Glutamate + UDP-N-acetylmuramoyl-L-alanine -> Phosphate + H+ + ADP + UDP-N-acetylmuramoyl-L-alanyl-D-glutamate  (cytosol)
   Genes: k141_77474_4807_3464
   KEGG R02783; MetaNetX MNXR105038

8. UDP-N-acetylmuramoyl-L-alanyl-D-glutamate:(L)-meso-2,6-diaminoheptanedioate gamma-ligase (ADP-forming), EC 6.3.2.13
   ATP + meso-2,6-Diaminopimelate + UDP-N-acetylmuramoyl-L-alanyl-D-glutamate -> Phosphate + H+ + ADP + UDP-N-acetylmuramoyl-L-alanyl-D-gamma-glutamyl-meso-2-6-diaminopimelate  (cytosol)
   Genes: k141_95000_880_2346
   KEGG R02788; MetaNetX MNXR107722